CoA synthesis in Cutibacterium acnes SK187
Subsystem of AGORA2 Cutibacterium acnes SK187, a genome-scale metabolic model of Cutibacterium acnes SK187, version 2.01. It holds 10 reactions and 11 genes.

1. 2 dehydropantoate formaldehyde lyase 3 methyl 2 oxobutanoate forming
   2-Dehydropantoate ⇌ 3-methyl-2-oxobutanoate + formaldehyde  (cytosol)
   Genes: HMPREF1034_RS07005
   MetaNetX MNXR7147

2. acyl-carrier protein synthase, EC 2.7.8.7
   apoprotein + CoA → acyl carrier protein + H+ + adenosine 3,5-bismonophosphate(4-)  (cytosol)
   Genes: HMPREF1034_RS06795 or (WP_002516208.1 or HMPREF1034_RS02710)
   MetaNetX MNXR81542

3. 2-dehydropantoate 2-reductase, EC 1.1.1.169
   2-Dehydropantoate + H+ + NADPH → NADP+ + (R)-Pantoate  (cytosol)
   Genes: 686659.3.928.peg

4. Pantothenate Kinase, EC 2.7.1.33
   ATP + (R)-Pantothenate → D-4-Phosphopantothenate + ADP + H+  (cytosol)
   Genes: 686659.3.804_7.peg
   Rhea 16376; KEGG R03018; MetaNetX MNXR103050

5. Phosphopantothenate-Cysteine Ligase, EC 6.3.2.-, 6.3.2.5
   D-4-Phosphopantothenate + ATP + L-cysteine → N-((R)-4-Phosphopantothenoyl)-L-cysteine + AMP + H+ + Diphosphate  (cytosol)
   Genes: HMPREF1034_RS05150
   Rhea 25159; KEGG R04230; MetaNetX MNXR103120

6. Phosphopantothenoylcysteine Decarboxylase, EC 4.1.1.36
   N-((R)-4-Phosphopantothenoyl)-L-cysteine + H+ → CO2 + Pantetheine 4-phosphate  (cytosol)
   Genes: 686659.3.1129.peg
   Rhea 16796; KEGG R03269; MetaNetX MNXR103098

7. Phosphopantetheine Adenylyltransferase (Ec 2.7.7.3)
   ATP + H+ + Pantetheine 4-phosphate → Dephospho-CoA + Diphosphate  (cytosol)
   Genes: 686659.3.2094_15.peg or 686659.3.992_16.peg
   MetaNetX MNXR4514

8. Dephospho Coenzyme A Kinase, EC 2.7.1.24
   ATP + Dephospho-CoA → ADP + CoA + H+  (cytosol)
   Genes: 686659.3.1895_12.peg
   Rhea 18248; KEGG R00130; MetaNetX MNXR97762

9. ATP:Pantothenate 4-Phosphotransferase, EC 2.7.1.33
   ATP + pantetheine ⇌ ADP + H+ + Pantetheine 4-phosphate  (cytosol)
   Genes: 686659.3.804_7.peg
   MetaNetX MNXR5843

10. (R)-4-Phosphopantothenate:L-Cysteine Ligase Ec:6.3.2.5
   D-4-Phosphopantothenate + CTP + L-cysteine → N-((R)-4-Phosphopantothenoyl)-L-cysteine + CMP + H+ + Diphosphate  (cytosol)
   Genes: 686659.3.1129.peg
   MetaNetX MNXR4400